Organism: Escherichia coli
Category: Metabolic

Summary:
Phospholipids are membrane components in E. coli. The major phospholipids of E. coli are phosphatidylethanolamine, phosphatidylglycerol and cardiolipin. All phospholipids contain sn-glycerol-3-phosphate esterified with fatty acids at the sn-1 and sn-2 positions. The reaction starts from a glycerone phosphate (dihydroxyacetone phosphate) produced in glycolysis. The glycerone phosphate is transformed to a sn-glycerol 3-phosphate (glycerol 3 phosphate) by NADPH driven glycerol-3-phosphate dehydrogenase. Sn-glycerol 3-phosphate is transformed to a 1-acyl-sn-glycerol 3-phosphate(1-oleyl-2-lyso-phosphatidate , 1-palmitoylglycerol 3-phosphate , 1-stearoyl-sn-glycerol 3-phosphate). This can be achieve by a sn-glycerol-3-phosphate 1-0-acyltransferase that interacts either with a long-chain acyl-CoA or with an acyl-[acp]. The 1-acyl-sn-glycerol 3-phosphate is transformed into a 1,2-diacyl-sn-glycerol 3-phosphate through a 1-acylglycerol-3-phosphate O-acyltransferase. This compound is then converted into a CPD-diacylglycerol through a CTP (phosphatidate cytididyltransferase. CPD-diacylglycerol can be transformed either to a L-1-phosphatidylserine or a L-1-phosphatidylglycerol-phosphate through a phosphatidylserine synthase or a phosphatidylglycerophosphate synthase respectively. The L-1-phosphatidylserine transforms into L-1-phosphatidylethanolamine through a phosphatidylserine decarboxylase, o the other hand L-1-phosphatidylglycerol-phosphate gets transformed into a L-1-phosphatidyl-glycerol through a phosphatidylglycerophosphatase. These 2 products combines produce a cardiolipin and a ethanolamine. The L-1 phosphatidyl-glycerol can also interact with cardiolipin synthase resulting in a glycerol and a cardiolipin.

References:
PMID 26443744

Pathway: Phospholipid Biosynthesis CL(15:0/15:0/15:1(11Z)/27:1(11Z)) (PW760641)